One subsystem of AGORA2 Streptococcus agalactiae FSL S3 603, a genome-scale metabolic model of Streptococcus agalactiae FSL S3 603, version 2.01: 459 reactions and 111 genes (part 2 of 3).

156. transport of D-Glucuronate Diclofenac Acyl Glucuronide
   Diclofenac Acyl Glucuronide [extracellular space] → Diclofenac Acyl Glucuronide [cytosol]
   Genes: 1154789.3.968_58.peg

157. beta-glucuronidase reaction product export Diclofenac
   Diclofenac [cytosol] → Diclofenac [extracellular space]

158. transport of D-Glucuronate Di-N-Desethylamiodarone Glucuronide Conjugate (DDEA_Glc)
   Di-N-Desethylamiodarone Glucuronide Conjugate (DDEA_Glc) [extracellular space] → Di-N-Desethylamiodarone Glucuronide Conjugate (DDEA_Glc) [cytosol]
   Genes: 1154789.3.968_58.peg

159. beta-glucuronidase reaction product export Di-N-Desethylamiodarone (DDEA)
   Di-N-Desethylamiodarone (DDEA) [cytosol] → Di-N-Desethylamiodarone (DDEA) [extracellular space]

160. transport of D-Glucuronate Desmethylastemozole Glucuronide
   Desmethylastemozole Glucuronide [extracellular space] → Desmethylastemozole Glucuronide [cytosol]
   Genes: 1154789.3.968_58.peg

161. beta-glucuronidase reaction product export Desmethylastemizole
   Desmethylastemizole [cytosol] → Desmethylastemizole [extracellular space]

162. Gemcitabine (2,2-difluorodeoxycytidine) Purine nucleoside ABC transporter
   ATP [cytosol] + Gemcitabine [extracellular space] + H2O [cytosol] → ADP [cytosol] + Gemcitabine [cytosol] + H+ [cytosol] + phosphate [cytosol]
   Genes: 1154789.3.564_23.peg or 1154789.3.801_25.peg or 1154789.3.802_24.peg or 1154789.3.804_22.peg

163. 2,2-Difluorodeoxyuridine export
   2,2-Difluorodeoxyuridine [cytosol] → 2,2-Difluorodeoxyuridine [extracellular space]
   Genes: 1154789.3.564_23.peg or 1154789.3.801_25.peg or 1154789.3.802_24.peg or 1154789.3.804_22.peg

164. transport of D-Glucuronate Digoxin 16-Glucuronide
   Digoxin 16-Glucuronide [extracellular space] → Digoxin 16-Glucuronide [cytosol]
   Genes: 1154789.3.968_58.peg

165. beta-glucuronidase reaction product export Digoxin
   Digoxin [cytosol] → Digoxin [extracellular space]

166. transport of D-Glucuronate Deleobuvir Glucuronide
   Deleobuvir Glucuronide [extracellular space] → Deleobuvir Glucuronide [cytosol]
   Genes: 1154789.3.968_58.peg

167. beta-glucuronidase reaction product export Deleobuvir
   Deleobuvir [cytosol] → Deleobuvir [extracellular space]

168. beta-glucuronidase reaction product export 5-O-Desmethyl Donepezil
   5-O-Desmethyl Donepezil [cytosol] → 5-O-Desmethyl Donepezil [extracellular space]

169. beta-glucuronidase reaction product export 6-O-Desmethyldonepezil
   6-O-Desmethyldonepezil [cytosol] → 6-O-Desmethyldonepezil [extracellular space]

170. transport of D-Glucuronate Donepezil Metabolite M11
   Donepezil Metabolite M11 [extracellular space] → Donepezil Metabolite M11 [cytosol]
   Genes: 1154789.3.968_58.peg

171. transport of D-Glucuronate Donepezil Metabolite M12
   Donepezil Metabolite M12 [extracellular space] → Donepezil Metabolite M12 [cytosol]
   Genes: 1154789.3.968_58.peg

172. transport of D-Glucuronate Donepezil Metabolite M13
   Donepezil Metabolite M13 [extracellular space] → Donepezil Metabolite M13 [cytosol]
   Genes: 1154789.3.968_58.peg

173. transport of D-Glucuronate Donepezil Metabolite M14
   Donepezil Metabolite M14 [extracellular space] → Donepezil Metabolite M14 [cytosol]
   Genes: 1154789.3.968_58.peg

174. beta-glucuronidase reaction product export Donepezil Metabolite M9
   Donepezil Metabolite M9 [cytosol] → Donepezil Metabolite M9 [extracellular space]

175. transport of D-Glucuronate Etravarine Dihydroxylated Glucuronide
   Etravarine Dihydroxylated Glucuronide [extracellular space] → Etravarine Dihydroxylated Glucuronide [cytosol]
   Genes: 1154789.3.968_58.peg

176. beta-glucuronidase reaction product export Etravarine Dihydroxylated (M4  M5  M6)
   Etravarine Dihydroxylated (M4, M5, M6) [cytosol] → Etravarine Dihydroxylated (M4, M5, M6) [extracellular space]

177. transport of D-Glucuronate Dihydroxyvoriconazole Glucuronide
   Dihydroxyvoriconazole Glucuronide [extracellular space] → Dihydroxyvoriconazole Glucuronide [cytosol]
   Genes: 1154789.3.968_58.peg

178. beta-glucuronidase reaction product export Dihydroxyvoriconazole
   Dihydroxyvoriconazole [cytosol] → Dihydroxyvoriconazole [extracellular space]

179. Deoxyribose transport via ABC system
   ATP [cytosol] + 2-deoxy-D-ribose [extracellular space] + H2O [cytosol] → ADP [cytosol] + 2-deoxy-D-ribose [cytosol] + H+ [cytosol] + phosphate [cytosol]
   Genes: SAG0030_RS119740 and SAG0030_RS119745 and SAG0030_RS119735 and SAG0030_RS119750

180. transport of D-Glucuronate Dextrorphan O-Glucuronide
   Dextrorphan O-Glucuronide [extracellular space] → Dextrorphan O-Glucuronide [cytosol]
   Genes: 1154789.3.968_58.peg

181. beta-glucuronidase reaction product export Dextrorphan
   Dextrorphan [cytosol] → Dextrorphan [extracellular space]

182. D-Lactate Transport via Proton Symport
   H+ [extracellular space] + D-lactate [extracellular space] ⇌ H+ [cytosol] + D-lactate [cytosol]

183. transport of D-Glucuronate Efavirenz Glucuronide
   Efavirenz Glucuronide [extracellular space] → Efavirenz Glucuronide [cytosol]
   Genes: 1154789.3.968_58.peg

184. beta-glucuronidase reaction product export Efavirenz
   Efavirenz [cytosol] → Efavirenz [extracellular space]

185. transport of D-Glucuronate Eltrombopag Glucuronide (M2)
   Eltrombopag Glucuronide (M2) [extracellular space] → Eltrombopag Glucuronide (M2) [cytosol]
   Genes: 1154789.3.968_58.peg

186. transport of D-Glucuronate Eltrombopag M3 (Glucuronide Conjugate)
   Eltrombopag M3 (Glucuronide Conjugate) [extracellular space] → Eltrombopag M3 (Glucuronide Conjugate) [cytosol]
   Genes: 1154789.3.968_58.peg

187. transport of D-Glucuronate Eltrombopag M4 (Glucuronide Conjugate)
   Eltrombopag M4 (Glucuronide Conjugate) [extracellular space] → Eltrombopag M4 (Glucuronide Conjugate) [cytosol]
   Genes: 1154789.3.968_58.peg

188. beta-glucuronidase reaction product export Eltrombopag
   Eltrombopag [cytosol] → Eltrombopag [extracellular space]

189. beta-glucuronidase reaction product export estradiol
   Estradiol c [cytosol] → Estradiol c [extracellular space]

190. Transport of estradiol-17-glucuronide
   17beta-estradiol 3-glucosiduronic acid [extracellular space] → 17beta-estradiol 3-glucosiduronic acid [cytosol]
   Genes: 1154789.3.968_58.peg

191. beta-glucuronidase reaction product export estriol
   Estriol c [cytosol] → Estriol c [extracellular space]

192. beta-glucuronidase reaction product export estrone
   Estrone cytosol [cytosol] → Estrone cytosol [extracellular space]

193. Transport of Estrone-3-glucuronide
   estrone 3-glucosiduronic acid [extracellular space] → estrone 3-glucosiduronic acid [cytosol]
   Genes: 1154789.3.968_58.peg

194. ethanol reversible transport via proton symport
   Ethanol [extracellular space] + H+ [extracellular space] ⇌ Ethanol [cytosol] + H+ [cytosol]

195. transport of D-Glucuronate Ezetimibe Glucuronide
   Ezetimibe Glucuronide [extracellular space] → Ezetimibe Glucuronide [cytosol]
   Genes: 1154789.3.968_58.peg

196. beta-glucuronidase reaction product export Ezetimibe
   Ezetimibe [cytosol] → Ezetimibe [extracellular space]

197. iron (II) transport via ABC system
   ATP [cytosol] + Fe2+ [extracellular space] + H2O [cytosol] → ADP [cytosol] + Fe2+ [cytosol] + H+ [cytosol] + phosphate [cytosol]

198. iron (III) transport via ABC system, EC 3.6.3.30
   ATP [cytosol] + Fe3+ [extracellular space] + H2O [cytosol] → ADP [cytosol] + Fe3+ [cytosol] + H+ [cytosol] + phosphate [cytosol]

199. Ferrichrome transport via ABC module
   ATP [cytosol] + Ferrichrome [extracellular space] + H2O [cytosol] → ADP [cytosol] + Ferrichrome [cytosol] + H+ [cytosol] + phosphate [cytosol]
   Genes: (SAG0030_RS120850 and unknown genes and SAG0030_RS112810)

200. iron (III) dicitrate transport via ABC system
   ATP [cytosol] + 2 Citrate [extracellular space] + Fe3+ [extracellular space] + H2O [cytosol] → ADP [cytosol] + 2 Citrate [cytosol] + Fe3+ [cytosol] + H+ [cytosol] + phosphate [cytosol]
   Genes: SAG0030_RS120860

201. formate transport via diffusion
   Formate [extracellular space] ⇌ Formate [cytosol]

202. D-fructose transport via PEP:Pyr PTS
   D-Fructose [extracellular space] + Phosphoenolpyruvate [cytosol] → D-Fructose 1-phosphate [cytosol] + Pyruvate [cytosol]
   Genes: (SAG0030_RS115215 or SAG0030_RS115520) and (SAG0030_RS115215 or SAG0030_RS115520) and unknown gene and (SAG0030_RS115520 or SAG0030_RS115215) and SAG0030_RS113790

203. transport of D-Glucuronate fluvstatin-glucuronide
   fluvstatin-glucuronide [extracellular space] → fluvstatin-glucuronide [cytosol]
   Genes: 1154789.3.968_58.peg

204. transport of D-Glucuronate des-isopropyl-dihydro-fluvastatin-tetranor-glucuronide
   des-isopropyl-dihydro-fluvastatin-tetranor-glucuronide [extracellular space] → des-isopropyl-dihydro-fluvastatin-tetranor-glucuronide [cytosol]
   Genes: 1154789.3.968_58.peg

205. beta-glucuronidase reaction product export des-isopropyl-dihydro-fluvastatin-tetranor
   des-isopropyl-dihydro-fluvastatin-tetranor [cytosol] → des-isopropyl-dihydro-fluvastatin-tetranor [extracellular space]

206. beta-glucuronidase reaction product export fluvastatin
   fluvastatin [cytosol] → fluvastatin [extracellular space]

207. Galactitol transport via PEP:Pyr PTS
   galactitol [extracellular space] + Phosphoenolpyruvate [cytosol] → Galactitol 1-phosphate [cytosol] + Pyruvate [cytosol]
   Genes: SAG0030_RS113790 and SAG0030_RS116440 and unknown genes

208. D-galactose transport via ABC system, EC 3.6.3.17
   ATP [cytosol] + D-Galactose [extracellular space] + H2O [cytosol] → ADP [cytosol] + D-Galactose [cytosol] + H+ [cytosol] + phosphate [cytosol]

209. D-glucosamine transport via PEP:Pyr PTS
   D-Glucosamine [extracellular space] + Phosphoenolpyruvate [cytosol] → D-Glucosamine 6-phosphate [cytosol] + Pyruvate [cytosol]
   Genes: SAG0030_RS113790 and unknown gene

210. gbbtn[c] ABC transport
   ATP [cytosol] + gamma-butyrobetaine [extracellular space] + H2O [cytosol] → ADP [cytosol] + gamma-butyrobetaine [cytosol] + H+ [cytosol] + phosphate [cytosol]
   Genes: SAG0030_RS116475 and SAG0030_RS116480 and SAG0030_RS116480

211. transport of D-Glucuronate glucuronide-conjugate of 3-methoxy-acetaminophen
   glucuronide-conjugate of 3-methoxy-acetaminophen [extracellular space] → glucuronide-conjugate of 3-methoxy-acetaminophen [cytosol]
   Genes: 1154789.3.968_58.peg

212. glucuronate transport in via proton symport
   D-glucuronate [extracellular space] + H+ [extracellular space] ⇌ D-glucuronate [cytosol] + H+ [cytosol]

213. D-glucose transport via ABC system, EC 3.6.3.17
   ATP [cytosol] + D-glucose [extracellular space] + H2O [cytosol] → ADP [cytosol] + D-glucose [cytosol] + H+ [cytosol] + phosphate [cytosol]
   Genes: SAG0030_RS113985

214. D-glucose transport via PEP:Pyr PTS
   D-glucose [extracellular space] + Phosphoenolpyruvate [cytosol] → D-Glucose 6-phosphate [cytosol] + Pyruvate [cytosol]
   Genes: (unknown gene and SAG0030_RS113790 and unknown genes or (SAG0030_RS114135 and SAG0030_RS114135)

215. L-glutamine transport via ABC system, EC 3.6.3.21
   ATP [cytosol] + L-glutamine [extracellular space] + H2O [cytosol] → ADP [cytosol] + L-glutamine [cytosol] + H+ [cytosol] + phosphate [cytosol]
   Genes: SAG0030_RS122915 and SAG0030_RS122910 and SAG0030_RS122915

216. transport of D-Glucuronate Galantamine Glucuronide
   Galantamine Glucuronide [extracellular space] → Galantamine Glucuronide [cytosol]
   Genes: 1154789.3.968_58.peg

217. beta-glucuronidase reaction product export Galantamine
   Galantamine [cytosol] → Galantamine [extracellular space]

218. L-glutamate transport via proton symport, reversible
   L-glutamate [extracellular space] + H+ [extracellular space] ⇌ L-glutamate [cytosol] + H+ [cytosol]

219. Glycyl-L-asparagine transport via ABC system
   ATP [cytosol] + Glycyl-L-asparagine [extracellular space] + H2O [cytosol] → ADP [cytosol] + Glycyl-L-asparagine [cytosol] + H+ [cytosol] + phosphate [cytosol]
   Genes: SAG0030_RS114145 or (SAG0030_RS114155 or SAG0030_RS122160) or (SAG0030_RS122155 or SAG0030_RS114150) or (SAG0030_RS114165 or SAG0030_RS120710)

220. Glycyl-L-aspartate transport via ABC system
   ATP [cytosol] + Glycyl-L-aspartate [extracellular space] + H2O [cytosol] → ADP [cytosol] + Glycyl-L-aspartate [cytosol] + H+ [cytosol] + phosphate [cytosol]
   Genes: SAG0030_RS114145 or (SAG0030_RS122160 or SAG0030_RS114155) or (SAG0030_RS114150 or SAG0030_RS122155) or (SAG0030_RS120710 or SAG0030_RS114165)

221. Glycine betaine transport via ABC system
   ATP [cytosol] + glycine betaine [extracellular space] + H2O [cytosol] → ADP [cytosol] + glycine betaine [cytosol] + H+ [cytosol] + phosphate [cytosol]
   Genes: (SAG0030_RS116480 and SAG0030_RS116475 and SAG0030_RS116480) or SAG0030_RS116245 or SAG0030_RS0112180 or SAG0030_RS116475

222. Gly-Cys ABC transporter
   ATP [cytosol] + Gly-Cys [extracellular space] + H2O [cytosol] → ADP [cytosol] + Gly-Cys [cytosol] + H+ [cytosol] + phosphate [cytosol]
   Genes: SAG0030_RS114145 or (SAG0030_RS122160 or SAG0030_RS114155) or (SAG0030_RS114150 or SAG0030_RS122155) or (SAG0030_RS120710 or SAG0030_RS114165)

223. Glycerol Transport via Channel
   Glycerol [cytosol] ⇌ Glycerol [extracellular space]
   Genes: SAG0030_RS118110 or SAG0030_RS118375

224. Glycyl-L-glutamine transport via ABC system
   ATP [cytosol] + Glycyl-L-glutamine [extracellular space] + H2O [cytosol] → ADP [cytosol] + Glycyl-L-glutamine [cytosol] + H+ [cytosol] + phosphate [cytosol]
   Genes: SAG0030_RS114145 or (SAG0030_RS122160 or SAG0030_RS114155) or (SAG0030_RS122155 or SAG0030_RS114150) or (SAG0030_RS120710 or SAG0030_RS114165)

225. Glycyl-L-glutamate transport via ABC system
   ATP [cytosol] + Glycyl-L-glutamate [extracellular space] + H2O [cytosol] → ADP [cytosol] + Glycyl-L-glutamate [cytosol] + H+ [cytosol] + phosphate [cytosol]
   Genes: SAG0030_RS114145 or (SAG0030_RS114155 or SAG0030_RS122160) or (SAG0030_RS114150 or SAG0030_RS122155) or (SAG0030_RS120710 or SAG0030_RS114165)

226. Transport of Glycylleucine by the Apical Pept1 Amino Acid Transporters
   Glycylleucine [extracellular space] + H+ [extracellular space] → Glycylleucine [cytosol] + H+ [cytosol]
   Genes: SAG0030_RS114145 or (SAG0030_RS122160 or SAG0030_RS114155) or (SAG0030_RS122155 or SAG0030_RS114150) or (SAG0030_RS120710 or SAG0030_RS114165)

227. Glycyl-L-methionine transport via ABC system
   ATP [cytosol] + Glycyl-L-methionine [extracellular space] + H2O [cytosol] → ADP [cytosol] + Glycyl-L-methionine [cytosol] + H+ [cytosol] + phosphate [cytosol]
   Genes: SAG0030_RS114145 or (SAG0030_RS122160 or SAG0030_RS114155) or (SAG0030_RS122155 or SAG0030_RS114150) or (SAG0030_RS114165 or SAG0030_RS120710)

228. Glycyl-L-phenylalanine transport via ABC system
   ATP [cytosol] + Glycylphenylalanine [extracellular space] + H2O [cytosol] → ADP [cytosol] + Glycylphenylalanine [cytosol] + H+ [cytosol] + phosphate [cytosol]
   Genes: SAG0030_RS114145 or (SAG0030_RS122160 or SAG0030_RS114155) or (SAG0030_RS122155 or SAG0030_RS114150) or (SAG0030_RS120710 or SAG0030_RS114165)

229. Glycyl-L-proline transport via ABC system
   ATP [cytosol] + Glycylproline [extracellular space] + H2O [cytosol] → ADP [cytosol] + Glycylproline [cytosol] + H+ [cytosol] + phosphate [cytosol]
   Genes: SAG0030_RS114145 or (SAG0030_RS114155 or SAG0030_RS122160) or (SAG0030_RS122155 or SAG0030_RS114150) or (SAG0030_RS114165 or SAG0030_RS120710)

230. Glycyl-L-tyrosine transport via ABC system
   ATP [cytosol] + Glycyl-L-tyrosine [extracellular space] + H2O [cytosol] → ADP [cytosol] + Glycyl-L-tyrosine [cytosol] + H+ [cytosol] + phosphate [cytosol]
   Genes: SAG0030_RS114145 or (SAG0030_RS114155 or SAG0030_RS122160) or (SAG0030_RS114150 or SAG0030_RS122155) or (SAG0030_RS120710 or SAG0030_RS114165)

231. transport of D-Glucuronate Gemfibrozil 1-O-Beta-Glucuronide
   Gemfibrozil 1-O-Beta-Glucuronide [extracellular space] → Gemfibrozil 1-O-Beta-Glucuronide [cytosol]
   Genes: 1154789.3.968_58.peg

232. transport of D-Glucuronate M3 Glucuronide
   M3 Glucuronide [extracellular space] → M3 Glucuronide [cytosol]
   Genes: 1154789.3.968_58.peg

233. beta-glucuronidase reaction product export Gemfibrozil M3 (Benzoic Acid Metabolite)
   Gemfibrozil M3 (Benzoic Acid Metabolite) [cytosol] → Gemfibrozil M3 (Benzoic Acid Metabolite) [extracellular space]

234. transport of D-Glucuronate M2 Glucuronide
   M2 Glucuronide [extracellular space] → M2 Glucuronide [cytosol]
   Genes: 1154789.3.968_58.peg

235. beta-glucuronidase reaction product export Gemfibrozil M2 (Benzyl Alcohol Metabolite)
   Gemfibrozil M2 (Benzyl Alcohol Metabolite) [cytosol] → Gemfibrozil M2 (Benzyl Alcohol Metabolite) [extracellular space]

236. transport of D-Glucuronate M1 Glucuronide
   M1 Glucuronide [extracellular space] → M1 Glucuronide [cytosol]
   Genes: 1154789.3.968_58.peg

237. beta-glucuronidase reaction product export Gemfibrozil M1 (4-Ring Hydroxylated Metabolite)
   Gemfibrozil M1 (4-Ring Hydroxylated Metabolite) [cytosol] → Gemfibrozil M1 (4-Ring Hydroxylated Metabolite) [extracellular space]

238. beta-glucuronidase reaction product export Gemfibrozil
   Gemfibrozil [cytosol] → Gemfibrozil [extracellular space]

239. transport of D-Glucuronate glucuronide-thiomethyl-acetaminophen conjugate
   glucuronide-thiomethyl-acetaminophen conjugate [extracellular space] → glucuronide-thiomethyl-acetaminophen conjugate [cytosol]
   Genes: 1154789.3.968_58.peg

240. H2O Transport via Diffusion
   H2O [extracellular space] ⇌ H2O [cytosol]

241. Heme transport via ABC system, EC 3.6.3.41
   ATP [cytosol] + H2O [cytosol] + Protoheme [extracellular space] → ADP [cytosol] + H+ [cytosol] + Protoheme [cytosol] + phosphate [cytosol]

242. transport of D-Glucuronate Hesperetin 3 7-Diglucuronide
   Hesperetin 3,7-Diglucuronide [extracellular space] → Hesperetin 3,7-Diglucuronide [cytosol]
   Genes: 1154789.3.968_58.peg

243. transport of D-Glucuronate Hesperetin 3-O-Glucuronide 7-Sulfate
   Hesperetin 3-O-Glucuronide 7-Sulfate [extracellular space] → Hesperetin 3-O-Glucuronide 7-Sulfate [cytosol]
   Genes: 1154789.3.968_58.peg

244. beta-glucuronidase reaction product export Hesperetin 3-O-Sulfate
   Hesperetin 3-O-Sulfate [cytosol] → Hesperetin 3-O-Sulfate [extracellular space]

245. transport of D-Glucuronate Hesperetin 7-O-Glucuronide 3-Sulfate
   Hesperetin 7-O-Glucuronide 3-Sulfate [extracellular space] → Hesperetin 7-O-Glucuronide 3-Sulfate [cytosol]
   Genes: 1154789.3.968_58.peg

246. beta-glucuronidase reaction product export Hesperetin 7-O-Sulfate
   Hesperetin 7-O-Sulfate [cytosol] → Hesperetin 7-O-Sulfate [extracellular space]

247. beta-glucuronidase reaction product export Hesperetin
   Hesperetin [cytosol] → Hesperetin [extracellular space]

248. transport of D-Glucuronate ibuprofen acyl glucuronide
   ibuprofen acyl glucuronide [extracellular space] → ibuprofen acyl glucuronide [cytosol]
   Genes: 1154789.3.968_58.peg

249. beta-glucuronidase reaction product export ibuprofen-S
   ibuprofen-S [cytosol] → ibuprofen-S [extracellular space]

250. L-isoleucine transport via ABC system
   ATP [cytosol] + H2O [cytosol] + L-isoleucine [extracellular space] → ADP [cytosol] + H+ [cytosol] + L-isoleucine [cytosol] + phosphate [cytosol]
   Genes: SAG0030_RS122485 or SAG0030_RS122475 or SAG0030_RS122480 or SAG0030_RS122470

251. L-isoleucine reversible transport via proton symport
   H+ [extracellular space] + L-isoleucine [extracellular space] ⇌ H+ [cytosol] + L-isoleucine [cytosol]
   Genes: SAG0030_RS118175 or SAG0030_RS122575

252. transport of D-Glucuronate Indomethacin Glucuronide
   Indomethacin Glucuronide [extracellular space] → Indomethacin Glucuronide [cytosol]
   Genes: 1154789.3.968_58.peg

253. beta-glucuronidase reaction product export Indomethacin
   Indomethacin [cytosol] → Indomethacin [extracellular space]

254. transport of D-Glucuronate Indanyl Glucuronide M1
   Indanyl Glucuronide M1 [extracellular space] → Indanyl Glucuronide M1 [cytosol]
   Genes: 1154789.3.968_58.peg

255. beta-glucuronidase reaction product export Indinavir
   Indinavir [cytosol] → Indinavir [extracellular space]

256. transport of D-Glucuronate Isosorbide 5-Mononitrate 2-Beta-D-Glucuronide
   Isosorbide 5-Mononitrate 2-Beta-D-Glucuronide [extracellular space] → Isosorbide 5-Mononitrate 2-Beta-D-Glucuronide [cytosol]
   Genes: 1154789.3.968_58.peg

257. beta-glucuronidase reaction product export Isosorbide 5-Mononitrate
   Isosorbide 5-Mononitrate [cytosol] → Isosorbide 5-Mononitrate [extracellular space]

258. transport of D-Glucuronate Ketoprofen Glucuronide
   Ketoprofen Glucuronide [extracellular space] → Ketoprofen Glucuronide [cytosol]
   Genes: 1154789.3.968_58.peg

259. beta-glucuronidase reaction product export Ketoprofen (2-(3-Benzoylphenyl)Propionic Acid)
   Ketoprofen (2-(3-Benzoylphenyl)Propionic Acid) [cytosol] → Ketoprofen (2-(3-Benzoylphenyl)Propionic Acid) [extracellular space]

260. Lactose transport via PEP:Pyr PTS, EC 2.8.3.1
   Lactose [extracellular space] + Phosphoenolpyruvate [cytosol] → Lactose 6-phosphate [cytosol] + Pyruvate [cytosol]
   Genes: SAG0030_RS115560 or SAG0030_RS115555 or SAG0030_RS115560

261. L-leucine transport via ABC system
   ATP [cytosol] + H2O [cytosol] + L-leucine [extracellular space] → ADP [cytosol] + H+ [cytosol] + L-leucine [cytosol] + phosphate [cytosol]
   Genes: SAG0030_RS122485 or SAG0030_RS122475 or SAG0030_RS122480 or SAG0030_RS122470 or SAG0030_RS122465

262. L-leucine reversible transport via proton symport
   H+ [extracellular space] + L-leucine [extracellular space] ⇌ H+ [cytosol] + L-leucine [cytosol]
   Genes: SAG0030_RS122575 or SAG0030_RS118175

263. beta-glucuronidase reaction product export Losartan-E3174/ losartan-M6
   Losartan-E3174/ losartan-M6 [cytosol] → Losartan-E3174/ losartan-M6 [extracellular space]

264. transport of D-Glucuronate Losartan-N1-glucuronide
   Losartan-N1-glucuronide [extracellular space] → Losartan-N1-glucuronide [cytosol]
   Genes: 1154789.3.968_58.peg

265. transport of D-Glucuronate Losartan-M4 (glucuronide derivative)
   Losartan-M4 (glucuronide derivative) [extracellular space] → Losartan-M4 (glucuronide derivative) [cytosol]
   Genes: 1154789.3.968_58.peg

266. transport of D-Glucuronate Losartan-N2-glucuronide / Losartan-M7
   Losartan-N2-glucuronide / Losartan-M7 [extracellular space] → Losartan-N2-glucuronide / Losartan-M7 [cytosol]
   Genes: 1154789.3.968_58.peg

267. beta-glucuronidase reaction product export Losartan
   Losartan [cytosol] → Losartan [extracellular space]

268. L-lysine reversible transport via proton symport
   H+ [extracellular space] + L-lysine [extracellular space] ⇌ H+ [cytosol] + L-lysine [cytosol]

269. L-Lactate Reversible Transport via Proton Symport
   H+ [extracellular space] + L-lactate [extracellular space] ⇌ H+ [cytosol] + L-lactate [cytosol]

270. maltohexaose transport via ABC system
   ATP [cytosol] + H2O [cytosol] + Maltohexaose [extracellular space] → ADP [cytosol] + H+ [cytosol] + Maltohexaose [cytosol] + phosphate [cytosol]
   Genes: SAG0030_RS122945 or SAG0030_RS122940 or SAG0030_RS122950

271. Maltotriose transport via ABC system, EC 3.6.3
   ATP [cytosol] + H2O [cytosol] + maltotriose [extracellular space] → ADP [cytosol] + H+ [cytosol] + maltotriose [cytosol] + phosphate [cytosol]
   Genes: SAG0030_RS122945 and unknown gene and SAG0030_RS122940 and SAG0030_RS122950

272. maltose transport via ABC system, EC 3.6.3.19
   ATP [cytosol] + H2O [cytosol] + Maltose [extracellular space] → ADP [cytosol] + H+ [cytosol] + Maltose [cytosol] + phosphate [cytosol]
   Genes: SAG0030_RS113985 or (SAG0030_RS122940 and SAG0030_RS122950 and SAG0030_RS122945)

273. maltose transport via PEP:Pyr PTS
   Maltose [extracellular space] + Phosphoenolpyruvate [cytosol] → Maltose 6-phosphate [cytosol] + Pyruvate [cytosol]
   Genes: SAG0030_RS113790 and SAG0030_RS114135 and SAG0030_RS114135 and unknown gene

274. D-mannose transport via PEP:Pyr PTS
   D-Mannose [extracellular space] + Phosphoenolpyruvate [cytosol] → D-Mannose 6-phosphate [cytosol] + Pyruvate [cytosol]
   Genes: (SAG0030_RS114090 or SAG0030_RS116055) or (SAG0030_RS116045 and unknown gene and SAG0030_RS116050 and SAG0030_RS116045 and SAG0030_RS113790)

275. transport of D-Glucuronate Midazolam-glucuronide
   Midazolam-Glucuronide [extracellular space] → Midazolam-Glucuronide [cytosol]
   Genes: 1154789.3.968_58.peg

276. transport of D-Glucuronate Midazolam Glucuronide
   Midazolam Glucuronide [extracellular space] → Midazolam Glucuronide [cytosol]
   Genes: 1154789.3.968_58.peg

277. beta-glucuronidase reaction product export Midazolam
   Midazolam [cytosol] → Midazolam [extracellular space]

278. L-methionyl-L-alanine transport via ABC system
   ATP [cytosol] + H2O [cytosol] + L-methionyl-L-alanine [extracellular space] → ADP [cytosol] + H+ [cytosol] + L-methionyl-L-alanine [cytosol] + phosphate [cytosol]
   Genes: SAG0030_RS114145 or (SAG0030_RS122160 or SAG0030_RS114155) or (SAG0030_RS114150 or SAG0030_RS122155) or (SAG0030_RS114165 or SAG0030_RS120710)

279. D-methionine transport via ABC system
   ATP [cytosol] + H2O [cytosol] + D-Methionine [extracellular space] → ADP [cytosol] + H+ [cytosol] + D-Methionine [cytosol] + phosphate [cytosol]
   Genes: (SAG0030_RS118165 or SAG0030_RS119400) and unknown gene and (SAG0030_RS118150 or SAG0030_RS119395 or SAG0030_RS120675)

280. L-methionine S-oxide transport via ABC system
   ATP [cytosol] + H2O [cytosol] + L-Methionine Sulfoxide [extracellular space] → ADP [cytosol] + H+ [cytosol] + L-Methionine Sulfoxide [cytosol] + phosphate [cytosol]
   Genes: (SAG0030_RS120675 or SAG0030_RS118150 or SAG0030_RS119395) and unknown gene and (SAG0030_RS119400 or SAG0030_RS118165)

281. L-methionine R-oxide transport via ABC system
   ATP [cytosol] + H2O [cytosol] + L-methionine-R-sulfoxide [extracellular space] → ADP [cytosol] + H+ [cytosol] + L-methionine-R-sulfoxide [cytosol] + phosphate [cytosol]
   Genes: unknown gene and (SAG0030_RS120675 or SAG0030_RS118150 or SAG0030_RS119395) and (SAG0030_RS119400 or SAG0030_RS118165)

282. L-methionine transport via ABC system
   ATP [cytosol] + H2O [cytosol] + L-methionine [extracellular space] → ADP [cytosol] + H+ [cytosol] + L-methionine [cytosol] + phosphate [cytosol]
   Genes: unknown gene and (SAG0030_RS120675 or SAG0030_RS119395 or SAG0030_RS118150) and (SAG0030_RS119400 or SAG0030_RS118165)

283. transport of D-Glucuronate Misonidazole Glucuronide
   Misonidazole Glucuronide [extracellular space] → Misonidazole Glucuronide [cytosol]
   Genes: 1154789.3.968_58.peg

284. beta-glucuronidase reaction product export Misonidazole
   Misonidazole [cytosol] → Misonidazole [extracellular space]

285. Menaquinone secretion (menaquinone 7)
   Menaquinone 7 [extracellular space] → Menaquinone 7 [cytosol]

286. mannitol transport via PEP:Pyr PTS
   D-Mannitol [extracellular space] + Phosphoenolpyruvate [cytosol] → D-Mannitol 1-phosphate [cytosol] + Pyruvate [cytosol]
   Genes: unknown genes and SAG0030_RS113790

287. manganese transport via ABC system, EC 3.6.3.35
   ATP [cytosol] + H2O [cytosol] + Mn2+ [extracellular space] → ADP [cytosol] + H+ [cytosol] + Mn2+ [cytosol] + phosphate [cytosol]
   Genes: SAG0030_RS122230 and SAG0030_RS122220 and unknown gene and SAG0030_RS122225

288. manganese transport in via proton symport
   H+ [extracellular space] + Mn2+ [extracellular space] → H+ [cytosol] + Mn2+ [cytosol]
   Genes: SAG0030_RS121215 or SAG0030_RS119550

289. transport of D-Glucuronate Morphine 3-Glucuronide
   Morphine 3-Glucuronide [extracellular space] → Morphine 3-Glucuronide [cytosol]
   Genes: 1154789.3.968_58.peg

290. transport of D-Glucuronate Morphine 6-Glucuronide
   Morphine 6-Glucuronide [extracellular space] → Morphine 6-Glucuronide [cytosol]
   Genes: 1154789.3.968_58.peg

291. beta-glucuronidase reaction product export Morphine
   Morphine [cytosol] → Morphine [extracellular space]

292. transport of D-Glucuronate Metronidazole Beta-D-Glucuronide
   Metronidazole Beta-D-Glucuronide [extracellular space] → Metronidazole Beta-D-Glucuronide [cytosol]
   Genes: 1154789.3.968_58.peg

293. beta-glucuronidase reaction product export Metronidazole
   Metronidazole [cytosol] → Metronidazole [extracellular space]

294. Nicotinic acid transport by proton symport reversible
   H+ [cytosol] + Nicotinate [cytosol] ⇌ H+ [extracellular space] + Nicotinate [extracellular space]

295. Sodium Proton Antiporter (H:Na Is 1:1)
   H+ [extracellular space] + Sodium [cytosol] ⇌ H+ [cytosol] + Sodium [extracellular space]
   Genes: (SAG0030_RS120650 or SAG0030_RS121930) or ((SAG0030_RS121930 or SAG0030_RS120650) and unknown gene)

296. Transport of Ammonium ion, EC 3.2.1.18
   Ammonium [extracellular space] ⇌ Ammonium [cytosol]

297. transport of D-Glucuronate Nisoldipine (M5) Glucuronide
   Nisoldipine (M5) Glucuronide [extracellular space] → Nisoldipine (M5) Glucuronide [cytosol]
   Genes: 1154789.3.968_58.peg

298. beta-glucuronidase reaction product export Nisoldipine (M5)
   Nisoldipine (M5) [cytosol] → Nisoldipine (M5) [extracellular space]

299. transport of D-Glucuronate Norverapamil Glucuronide
   Norverapamil Glucuronide [extracellular space] → Norverapamil Glucuronide [cytosol]
   Genes: 1154789.3.968_58.peg

300. beta-glucuronidase reaction product export Norverapamil
   Norverapamil [cytosol] → Norverapamil [extracellular space]

Subsystem: Transport, extracellular